One subsystem of Path2Models BMID000000142008, a genome-scale metabolic model of Porphyromonas asaccharolytica (strain ATCC 25260 / DSM 20707 / VPI 4198): 17 reactions and 10 genes.
The model assigns no subsystems; reactions are grouped by the KEGG pathway of their KEGG reaction, so a group may be only a fragment of its pathway. Arrows are two-way because the pipeline did not curate directions.

1. 4-imidazolone-5-propanoate amidohydrolase, EC 3.5.2.7
   H(+) + H2O + 4-Imidazolone-5-propanoate <-> H(+) + N-formimidoyl-L-glutamate(1-)  (intracellular)
   Genes: hutI or MetaCyc_GJ3V_1397_MONOMER

2. 5-Formiminotetrahydrofolate:L-glutamate N-formiminotransferase, EC 2.1.2.5, 4.3.1.4
   L-glutamate + 5-formimidoyltetrahydrofolate(2-) <-> N-formimidoyl-L-glutamate(1-) + (6S)-5,6,7,8-tetrahydrofolate  (intracellular)
   Genes: ftcD or MetaCyc_GJ3V_1396_MONOMER or MetaCyc_GJ3V_1399_MONOMER

3. N-Formimino-L-glutamate formiminohydrolase, EC 3.5.3.8
   H2O + N-formimidoyl-L-glutamate(1-) <-> formamide + L-glutamate  (intracellular)
   Genes: ftcD

4. R04558, EC 2.4.2.-, 4.1.3.-
   H(+) + D-erythro-1-(imidazol-4-yl)glycerol 3-phosphate(2-) + 5-amino-1-(5-phospho-D-ribosyl)imidazole-4-carboxamide(2-) + L-glutamate <-> 5-[(5-phospho-1-deoxy-D-ribulos-1-ylimino)methylamino]-1-(5-phospho-D-ribosyl)imidazole-4-carboxamide + L-glutamine zwitterion  (intracellular)

5. N-(5'-Phospho-D-ribosylformimino)-5-amino-1- (5''-phospho-D-ribosyl)-4-imidazolecarboxamide ketol-isomerase, EC 5.3.1.16
   1-(5-phospho-D-ribosyl)-5-[(5-phospho-D-ribosylamino)methylideneamino]imidazole-4-carboxamide(4-) <-> 5-[(5-phospho-1-deoxy-D-ribulos-1-ylimino)methylamino]-1-(5-phospho-D-ribosyl)imidazole-4-carboxamide  (intracellular)

6. 5-Amino-2-oxopentanoate:2-oxoglutarate aminotransferase, EC 2.6.1.9
   3-(imidazol-4-yl)-2-oxopropyl phosphate(2-) + L-glutamate <-> L-histidinol phosphate(1-) + 2-oxoglutarate  (intracellular)
   Genes: MetaCyc_GJ3V_682_MONOMER

7. R00270
   H(+) + H2O + 4-oxoglutaramate <-> H(+) + NH4(+) + 2-oxoglutarate  (intracellular)

8. L-histidine ammonia-lyase (urocanate-forming), EC 4.3.1.3
   NH4(+) + trans-urocanate <-> L-histidine zwitterion  (intracellular)
   Genes: hutH or MetaCyc_GJ3V_1395_MONOMER

9. L-histidinal:NAD+ oxidoreductase, EC 1.1.1.23
   H2O + L-histidinal + NAD(+) <-> 2 H(+) + NADH(2-) + L-histidine zwitterion  (intracellular)

10. L-Histidinol:NAD+ oxidoreductase, EC 1.1.1.23
   H(+) + NADH(2-) + L-histidinal <-> L-histidinol(1+) + NAD(+)  (intracellular)

11. L-Histidinol-phosphate phosphohydrolase, EC 3.1.3.15
   L-histidinol(1+) + phosphate <-> L-histidinol phosphate(1-) + H2O  (intracellular)

12. 4,5-Dihydro-4-oxo-5-imidazolepropanoate hydro-lyase, EC 4.2.1.49
   H(+) + 4-Imidazolone-5-propanoate <-> H(+) + H2O + trans-urocanate  (intracellular)
   Genes: PORAS_RS03100 or MetaCyc_GJ3V_650_MONOMER

13. 1-(5-phospho-D-ribosyl)-ATP:diphosphate phospho-alpha-D-ribosyl-transferase, EC 2.4.2.17
   ATP + 5-phosphoribosyl diphosphate <-> diphosphate(3-) + 1-(5-phospho-D-ribosyl)-ATP  (intracellular)

14. Phosphoribosyl-ATP pyrophosphohydrolase, EC 3.6.1.31
   H(+) + diphosphate(3-) + 1-(5-phosphoribosyl)-5'-AMP <-> 1-(5-phospho-D-ribosyl)-ATP + H2O  (intracellular)

15. 1-(5-phospho-D-ribosyl)-AMP 1,6-hydrolase, EC 3.5.4.19
   1-(5-phospho-D-ribosyl)-5-[(5-phospho-D-ribosylamino)methylideneamino]imidazole-4-carboxamide(4-) <-> 1-(5-phosphoribosyl)-5'-AMP + H2O  (intracellular)

16. D-erythro-1-(Imidazol-4-yl)glycerol 3-phosphate hydro-lyase, EC 4.2.1.19
   3-(imidazol-4-yl)-2-oxopropyl phosphate(2-) + H2O <-> D-erythro-1-(imidazol-4-yl)glycerol 3-phosphate(2-)  (intracellular)

17. R04282
   H(+) + H2O + 4-Imidazolone-5-propanoate <-> H(+) + formyl-isoglutamine  (intracellular)

Genes: ftcD, MetaCyc_GJ3V_1396_MONOMER, MetaCyc_GJ3V_1399_MONOMER, hutI, MetaCyc_GJ3V_1397_MONOMER, PORAS_RS03100, MetaCyc_GJ3V_650_MONOMER, hutH, MetaCyc_GJ3V_1395_MONOMER, MetaCyc_GJ3V_682_MONOMER

Subsystem: Histidine metabolism